TETRAHYDROBIOPTERIN METABOLISM in Bacteroides thetaiotaomicron
Subsystem of Bacteroides thetaiotaomicron 7330 (maitevs/proyecto_redes), a genome-scale metabolic model of Bacteroides thetaiotaomicron. It holds 3 reactions and 1 gene.
The model file names no subsystems; reactions are grouped by the subsystem or pathway that their identifiers have in BiGG, VMH, KEGG or MetaCyc, so a group may be only a fragment of its pathway.

1. GTP 7, 8-8, 9-Dihydrolase, EC 3.5.4.16
   GTP + H2O -> Formamidopyrimidine nucleoside triphosphate  (cytosol)
   Genes: Bacteroides_thetaiotaomicron_7330__.RAST.CDS.530

2. 2-Amino-4-Hydroxy-6- (Erythro-1, 2, 3-Trihydroxypropyl) Dihydropteridine Triphosphate 7, 8-8, 9-Dihydrolase, EC 3.5.4.16
   7,8-dihydroneopterin 3-triphosphate(4-) + H2O -> 2,5-Diamino-6-(5-triphosphoryl-3,4-trihydroxy-2-oxopentyl)- amino-4-oxopyrimidine  (cytosol)
   Genes: Bacteroides_thetaiotaomicron_7330__.RAST.CDS.530

3. GTP 7, 8-8, 9-Dihydrolase, EC 3.5.4.16
   2,5-Diaminopyrimidine nucleoside triphosphate -> 2,5-Diamino-6-(5-triphosphoryl-3,4-trihydroxy-2-oxopentyl)- amino-4-oxopyrimidine  (cytosol)
   Genes: Bacteroides_thetaiotaomicron_7330__.RAST.CDS.530